Citrate cycle (TCA cycle) in Bacteroides stercoris (metagenomic species pangenome msp_0031)
Subsystem of Gut microbiome atlas model msp_0031, a genome-scale metabolic model of Bacteroides stercoris (metagenomic species pangenome msp_0031). It holds 11 reactions.
The model file names no subsystems; reactions are grouped by the subsystem or pathway that their identifiers have in BiGG, VMH, KEGG or MetaCyc, so a group may be only a fragment of its pathway.

1. Oxalosuccinate:NADP+ oxidoreductase (decarboxylating), EC 1.1.1.42
   H+ + Oxalosuccinate => CO2 + 2-Oxoglutarate  (cytosol)

2. 2-oxoglutarate:ferredoxin oxidoreductase (decarboxylating), EC 1.2.7.3
   CoA + 2-Oxoglutarate + 2 Oxidizedferredoxin => CO2 + 2 H+ + Succinyl-CoA + 2 Reducedferredoxin  (cytosol)

3. Succinate:CoA ligase (ADP-forming), EC 6.2.1.4, 6.2.1.5
   ATP + CoA + Succinate <=> ADP + Phosphate + Succinyl-CoA  (cytosol)

4. (S)-malate:NAD+ oxidoreductase, EC 1.1.1.37
   NAD + L-Malate <=> NADH + Oxaloacetate + H+  (cytosol)

5. Pyruvate:carbon-dioxide ligase (ADP-forming), EC 6.4.1.1
   ATP + Pyruvate + H2CO3 <=> ADP + Phosphate + Oxaloacetate + H+  (cytosol)

6. Citrate oxaloacetate-lyase ((pro-3S)-CH2COO- -> acetyl-CoA), EC 2.3.3.1, 2.3.3.3, 4.1.3.7
   H2O + Acetyl-CoA + Oxaloacetate => CoA + H+ + Citrate  (cytosol)

7. citrate hydro-lyase, EC 4.2.1.3, 4.2.1.4
   Citrate <=> H2O + cis-Aconitate  (cytosol)

8. isocitrate hydro-lyase, EC 4.2.1.3
   Isocitrate <=> H2O + cis-Aconitate  (cytosol)

9. (S)-Malate hydro-lyase, EC 4.2.1.2
   L-Malate <=> H2O + Fumarate  (cytosol)

10. Succinate:ubiquinone oxidoreductase, EC 1.3.5.1
   Succinate + Q <=> Fumarate + QH2  (cytosol)

11. Isocitrate:NADP+ oxidoreductase (decarboxylating), EC 1.1.1.42
   NADPH + H+ + Oxalosuccinate => NADP + Isocitrate  (cytosol)